AGORA2 Citrobacter freundii ATCC 8090, a genome-scale metabolic model of Citrobacter freundii ATCC 8090: subsystems with one or two reactions

Aminobenzoate degradation
1. 4 hydroxybenzoate carboxy lyase phenol forming (4HBZCL)
   4-hydroxybenzoate + H+ <-> CO2 + Phenol  (cytosol)
   Genes: g.23271.CDS.2010
2. 4-Nitrophenyl phosphate phosphohydrolase (4NTPPH2), EC 3.1.3.1, 3.1.3.2, 3.1.3.41
   4-nitrophenyl phosphate(2-) + H2O -> H+ + phosphate + 4-Hydroxynitrobenzene, p-Nitrophenol  (cytosol)
   Genes: g.23271.CDS.272

Benzoate degradation
1. 4-carboxymuconolactone decarboxylase (CMLDC), EC 4.1.1.44
   2-Carboxy-2,5-dihydro-5-oxofuran-2-acetate + H+ -> 5-Oxo-4,5-dihydrofuran-2-acetate + CO2  (cytosol)
   Genes: g.23271.CDS.3100
2. 2-Carboxy-2,5-dihydro-5-oxofuran-2-acetate lyase (decyclizing) (PCAB), EC 5.5.1.2
   2-Carboxy-2,5-dihydro-5-oxofuran-2-acetate <-> 3-Carboxy-cis,cis-muconate + H+  (cytosol)
   Genes: g.23271.CDS.1534

Biosynthesis of siderophore group nonribosomal peptides
1. isochorismatase (ICHORT), EC 3.3.2.1
   H2O + Isochorismate -> 2,3-Dihydro-2,3-dihydroxybenzoate + Pyruvate  (cytosol)
   Genes: g.23271.CDS.483
2. 2,3-dihydro-2,3-dihydroxybenzoate dehydrogenase (DHBD), EC 1.3.1.28
   2,3-Dihydro-2,3-dihydroxybenzoate + NAD+ <-> 2,3-Dihydroxybenzoate + H+ + NADH  (cytosol)
   Genes: g.23271.CDS.252 or g.23271.CDS.3283

Nucleotide sugar metabolism
1. Glucose-1-Phosphate Thymidylyltransferase (G1PTT), EC 2.7.7.24
   dTTP + D-Glucose 1-phosphate + H+ -> dTDP-glucose(2-) + Diphosphate  (cytosol)
   Genes: g.23271.CDS.4637
2. DTDPglucose 4, 6-Dehydratase (TDPGDH), EC 4.2.1.46
   dTDP-glucose(2-) -> dTDP-4-dehydro-6-deoxy-alpha-D-glucose(2-) + H2O  (cytosol)
   Genes: g.23271.CDS.2470 or g.23271.CDS.4648

Heparan sulfate degradation
1. B-galactosidase (Lactulose) (GALASE_LACTL)
   H2O + Lactulose -> D-Fructose + D-Galactose  (cytosol)
   Genes: 1006003.3.2216_12.peg

tRNA Charging
1. glutamyl-tRNA reductase (GLUTRR), EC 1.2.1.70
   L-Glutamyl-tRNA(Glu) + H+ + NADPH -> L-Glutamate 1-semialdehyde + NADP+ + tRNA (Glu)  (cytosol)
   Genes: g.23271.CDS.4020
2. Glutamyl-tRNA synthetase (GLUTRS), EC 6.1.1.17
   ATP + L-glutamate + tRNA (Glu) -> AMP + L-Glutamyl-tRNA(Glu) + Diphosphate  (cytosol)
   Genes: g.23271.CDS.2735

Miscellaneous
1. Carboxylic Acid Dissociation (H2CO3D), EC 4.2.1.1
   CO2 + H2O <-> H+ + Bicarbonate  (cytosol)
   Genes: g.23271.CDS.2237 or g.23271.CDS.1239 or g.23271.CDS.3975
2. Peroxidase (Multiple Substrates) (PRDX), EC 1.11.1.21, 1.11.1.6, 1.11.1.7
   Hydrogen peroxide + methanol -> formaldehyde + 2 H2O  (cytosol)
   Genes: ((g.23271.CDS.3305 or g.23271.CDS.3841)) or ((g.23271.CDS.3841))

Squalene and cholesterol synthesis
1. Isopentenyl-Diphosphate D-Isomerase (IPDDI), EC 5.3.3.2
   Isopentenyl diphosphate <-> Dimethylallyl diphosphate  (cytosol)
   Genes: g.23271.CDS.1098
2. Mevalonate Kinase (ATP) Cytosol (MEVK1c)
   ATP + (R)-mevalonate -> (R)-5-phosphonatomevalonate(3-) + ADP + H+  (cytosol)
   Genes: g.23271.CDS.4677

O-glycan degradation
1. Sialidase, Cytosol (Neu2) (NEU23)
   GT1b + H2O -> N-acetylneuraminate + GD1b  (cytosol)
   Genes: g.23271.CDS.3370

CoA catabolism
1. (R)-Pantetheine Amidohydrolase (PNTEH), EC 3.5.1.92
   H2O + pantetheine -> cysteaminium + (R)-Pantothenate  (cytosol)
   Genes: g.23271.CDS.3397
2. ATP:Pantothenate 4-Phosphotransferase (r0679), EC 2.7.1.33
   N-[(R)-pantothenoyl]-L-cysteinate + ATP <-> N-((R)-4-Phosphopantothenoyl)-L-cysteine + ADP + H+  (cytosol)
   Genes: g.23271.CDS.4482

Oxidative phosphorylation
1. Inorganic Diphosphatase (PPA), EC 3.6.1.1
   H2O + Diphosphate -> H+ + 2 phosphate  (cytosol)
   Genes: ((g.23271.CDS.434)) or ((g.23271.CDS.176 or g.23271.CDS.2683))

Vitamin A metabolism
1. Retinol Dehydrogenase (All-Trans) (RDH1), EC 1.1.1.1, 1.1.1.105
   NAD+ + All-trans-Retinol <-> H+ + NADH + All-trans-Retinal  (cytosol)
   Genes: g.23271.CDS.4120 or g.23271.CDS.1885 or g.23271.CDS.2015 or g.23271.CDS.3092 or g.23271.CDS.4688 or g.23271.CDS.3061 or g.23271.CDS.3409

Lipoate metabolism
1. RE1944 (RE1944C), EC 2.3.1.65
   ATP + Lipoate <-> lipoyl-AMP(1-) + Diphosphate  (cytosol)
   Genes: g.23271.CDS.1081 or g.23271.CDS.1490

Carbon fixation in photosynthetic organisms
1. Sedoheptulose 1,7-bisphosphate 1-phosphohydrolase (S17BPH)
   H2O + Sedoheptulose 1,7-bisphosphate -> phosphate + Sedoheptulose 7-phosphate  (cytosol)
   Genes: g.23271.CDS.2666

Selenoamino acid metabolism
1. Selenophosphate Synthase (SELNPS), EC 2.7.9.3
   ATP + H2O + Selenide -> AMP + phosphate + Selenophosphate  (cytosol)
   Genes: g.23271.CDS.3337

Naphthalene degradation
1. Acetyl-CoA:acetoacetyl-CoA transferase, alpha subunit (EC 2.8.3.8) (SNCOAT), EC 2.8.3.-
   Naphthyl-2-methyl-succinic acid + Succinyl-CoA <-> Naphthyl-2-methyl-succinyl-CoA + Succinate  (cytosol)
   Genes: g.23271.CDS.181

Steroid metabolism
1. Steryl-Sulfatase (STS1), EC 3.1.6.2
   3beta-hydroxyandrost-5-en-17-one 3-sulfate(1-) + H2O -> 3beta-hydroxyandrost-5-en-17-one + H+ + sulfate  (cytosol)
   Genes: g.23271.CDS.3117

Bile acid synthesis
1. Alcohol Dehydrogenase Bile Acid Biosynthesis (r0739)
   NAD+ + 5beta-cholestane-3alpha,7alpha,26-triol <-> H+ + NADH + 3alpha,7alpha-dihydroxy-5beta-cholestan-26-al  (cytosol)
   Genes: g.23271.CDS.3092 or g.23271.CDS.4688 or g.23271.CDS.3409 or g.23271.CDS.3061 or g.23271.CDS.4120 or g.23271.CDS.2015 or g.23271.CDS.1885